xanthine and xanthosine salvage in an organism or community that the file does not name
Subsystem of Pelethenecus_faecipullorum_corn_gapFilled_adapted (ParkinsonLab/Chicken_microbiome), a genome-scale metabolic model of an organism or community that the file does not name. It holds 5 reactions and 3 genes.

reaction | equation | compartment | EC | gene rule | PMID
rxn01446_c0: Deoxyguanosine:orthophosphate ribosyltransferase | Phosphate + Deoxyguanosine <=> Guanine + deoxyribose-1-phosphate | cytosol | 2.4.2.2, 2.4.2.4 | k141_78_16210_14918 | -
rxn00915_c0: GMP:diphosphate 5-phospho-alpha-D-ribosyltransferase | PRPP + Guanine => H+ + PPi + GMP | cytosol | 2.4.2.7 | k141_119_58695_58162 or k141_76_27839_27330 | -
rxn01799_c0: deoxyuridine:orthophosphate 2-deoxy-D-ribosyltransferase | Phosphate + Deoxyuridine <=> Uracil + deoxyribose-1-phosphate | cytosol | 2.4.2.2, 2.4.2.4 | k141_78_16210_14918 | -
rxn01985_c0: Deoxyinosine:orthophosphate ribosyltransferase | Phosphate + Deoxyinosine <=> HYXN + deoxyribose-1-phosphate | cytosol | 2.4.2.2, 2.4.2.4 | k141_78_16210_14918 | -
rxn01544_c0: XMP:pyrophosphate phosphoribosyltransferase | PRPP + XAN => H+ + PPi + XMP | cytosol | 2.4.2.8 | k141_119_58695_58162 | -